Path2Models BMID000000142764: Ubiquinone and other terpenoid-quinone biosynthesis
Organism: Chlamydia trachomatis serovar E (strain E/11023)
12 reactions and 4 genes.
The model assigns no subsystems; reactions are grouped by the KEGG pathway of their KEGG reaction, so a group may be only a fragment of its pathway. Arrows are two-way because the pipeline did not curate directions.

- H(+) + 4-Hydroxy-3-polyprenylbenzoate <=> CO(2) + 2-Polyprenylphenol in the intracellular. 4-hydroxy-3-polyprenylbenzoate carboxy-lyase (EC 4.1.1.-), encoded by E11023_01130. KEGG R04985.
- H(+) + 4-hydroxy-3-octaprenylbenzoate <=> CO(2) + 2-octaprenylphenol in the intracellular. 3-octaprenyl-4-hydroxybenzoate carboxy-lyase (EC 4.1.1.-), encoded by E11023_01130 or MetaCyc_GJU4_231_MONOMER. KEGG R04986.
- 3-(all-trans-octaprenyl)benzene-1,2-diol + H2O + NADP(+) <=> H(+) + 2-octaprenylphenol + dioxygen + NADPH in the intracellular. R04987 (EC 1.14.13.-), no gene assigned. KEGG R04987.
- H(+) + Phylloquinone + S-adenosyl-L-homocysteine <=> S-adenosyl-L-methionine + demethylphylloquinone in the intracellular. R06859 (EC 2.1.1.163), encoded by E11023_02230. KEGG R06859.
- H(+) + S-adenosyl-L-homocysteine + Menaquinone <=> S-adenosyl-L-methionine + 2-Demethylmenaquinone in the intracellular. S-adenosyl-L-methione:demethylmenaquinone methyltransferase (EC 2.1.1.163), encoded by E11023_02230. KEGG R04993.
- S-adenosyl-L-homocysteine + 2-Polyprenyl-3-methyl-6-methoxy-1,4-benzoquinone <=> S-adenosyl-L-methionine + 2-Polyprenyl-6-methoxy-1,4-benzoquinone in the intracellular. R08774 (EC 2.1.1.201), encoded by E11023_02230. KEGG R08774.
- H(+) + S-adenosyl-L-homocysteine + 2-Octaprenyl-3-methyl-6-methoxy-1,4-benzoquinone <=> S-adenosyl-L-methionine + 6-methoxy-2-octaprenyl-1,4-benzoquinone in the intracellular. methyltransferase (EC 2.1.1.163, 2.1.1.201), encoded by E11023_02230. KEGG R04990.
- H(+) + 2-methoxy-6-(all-trans-octaprenyl)phenol + S-adenosyl-L-homocysteine <=> S-adenosyl-L-methionine + 3-(all-trans-octaprenyl)benzene-1,2-diol in the intracellular. S-adenosyl-L-methionine:3-(all-trans-octaprenyl)benzene-1,2-diol 2-O-methyltransferase (EC 2.1.1.222, 2.1.1.64), no gene assigned. KEGG R04988.
- H(+) + diphosphate(3-) + 4-Hydroxy-3-polyprenylbenzoate <=> 4-hydroxybenzoate + all-trans-Polyprenyl diphosphate in the intracellular. Polyisopentenylpyrolinate:4-hydroxybenzoate nonaprenyltransferase (EC 2.5.1.-, 2.5.1.39), encoded by E11023_01125. KEGG R05000.
- 4-hydroxybenzoate + all-trans-Octaprenyl diphosphate <=> diphosphate(3-) + 4-hydroxy-3-octaprenylbenzoate in the intracellular. all-trans-octaprenyl-diphosphate:4-hydroxybenzoate 3-octaprenyltransferase (EC 2.5.1.-, 2.5.1.39), encoded by E11023_01125. KEGG R05615.
- all-trans-Hexaprenyl diphosphate + 4-hydroxybenzoate <=> diphosphate(3-) + 3-hexaprenyl-4-hydroxybenzoate in the intracellular. R05616 (EC 2.5.1.-, 2.5.1.39), no gene assigned. KEGG R05616.
- H(+) + diphosphate(3-) + nonaprenyl-4-hydroxybenzoate <=> 4-hydroxybenzoate + Solanesyl diphosphate in the intracellular. solanesyl-diphosphate:4-hydroxybenzoate nonaprenyltransferase (EC 2.5.1.39), no gene assigned. KEGG R07273.